One subsystem of ModelinRefCondition_phllqne_c (bgoli/cbmpy-dev), a genome-scale metabolic model of an organism or community that the file does not name: 3 reactions.
The model file names no subsystems; reactions are grouped by the subsystem or pathway that their identifiers have in BiGG, VMH, KEGG or MetaCyc, so a group may be only a fragment of its pathway.

1. glucosylglycerol-phosphate synthase, EC 2.4.1.213
   Glycerol 3-phosphate + ADPglucose → ADP + H+ + 2-(beta-D-Glucosyl)-sn-glycerol 3-phosphate  (cytosol)

2. glucosylglycerol 3-phosphatase, EC 3.1.3.69
   H2O + 2-(beta-D-Glucosyl)-sn-glycerol 3-phosphate → Phosphate + 2-(beta-D-Glucosyl)-sn-glycerol  (cytosol)

3. alpha-glucosidase, EC 3.2.1.20
   H2O + Maltose → 2 D-Glucose  (cytosol)

Subsystem: Starch and sucrose metabolism